Path2Models BMID000000141962: Reactions with no subsystem (part 1 of 4)
Organism: Rothia mucilaginosa (strain DY-18)
558 reactions and 340 genes.

1. citrate oxaloacetate-lyase (forming acetate from the pro-S carboxymethyl group of citrate) (MNXR1171_i), EC 4.1.3.6
   citrate ⇌ acetate + oxaloacetate  (intracellular)
   Genes: RMDY18_02040 or MetaCyc_GH63_203_MONOMER

2. O3-acetyl-L-serine:thiosulfate 2-amino-2-carboxyethyltransferase (reducing, L-cysteine-forming) (MNXR15807_i), EC 2.5.1.47, 2.5.1.49, 4.2.99.8
   H(+) + thioredoxin + trioxidosulfanidosulfate(1-) + O-acetyl-L-serine zwitterion ⇌ thioredoxin disulfide + acetate + L-cysteine zwitterion + HSO(3)(-)  (intracellular)
   Genes: RMDY18_07950 or RMDY18_15170 or RMDY18_18650

3. O3-Acetyl-L-serine acetate-lyase (adding hydrogen sulfide) (MNXR15376_i), EC 2.5.1.47
   2 H(+) + acetate + L-selenocysteine zwitterion ⇌ H(+) + O-acetyl-L-serine zwitterion + hydrogen selenide  (intracellular)
   Genes: MetaCyc_GH63_783_MONOMER

4. MNXR20224_i, EC 6.2.1.22
   acetate + ATP + a [citrate-lyase] (thiol form) ⇌ diphosphate(3-) + AMP + a [citrate-lyase] (acetyl form)  (intracellular)

5. MNXR19391_i, EC 2.3.1.49
   S-acetylphosphopantotheine(2-) + a [citrate-lyase] (thiol form) ⇌ D-pantetheine 4'-phosphate + a [citrate-lyase] (acetyl form)  (intracellular)

6. MNXR20227_i, EC 3.1.2.16
   6 H2O + a [citrate-lyase] (acetyl form) ⇌ 6 acetate + a [citrate-lyase] (thiol form)  (intracellular)

7. MNXR62394_i, EC 1.2.5.1
   H2O + pyruvate + L-glutamine residue ⇌ CO(2) + an ubiquinol + acetate  (intracellular)
   Genes: MetaCyc_GH63_250_MONOMER or MetaCyc_GH63_718_MONOMER or MetaCyc_GH63_1122_MONOMER or MetaCyc_GH63_1349_MONOMER or MetaCyc_GH63_1523_MONOMER

8. MNXR63900_i, EC 1.1.5.3
   L-glutamine residue + sn-glycerol 3-phosphate(2-) ⇌ an ubiquinol + glycerone phosphate  (intracellular)
   Genes: MetaCyc_GH63_800_MONOMER or MetaCyc_GH63_1360_MONOMER

9. MNXR62045_i, EC 1.6.5.3
   5 H(+) + NADH(2-) + L-glutamine residue ⇌ 4 H(+) + an ubiquinol + NAD(+)  (intracellular)
   Genes: MetaCyc_GH63_1710_MONOMER

10. MNXR64189_i, EC 1.3.5.1
   succinate(2-) + L-glutamine residue ⇌ an ubiquinol + fumarate(2-)  (intracellular)
   Genes: MetaCyc_GH63_1615_MONOMER or MetaCyc_GH63_1616_MONOMER or MetaCyc_GH63_1618_MONOMER or MetaCyc_GH63_1619_MONOMER

11. MNXR61961_i, EC 1.1.5.2
   beta-D-glucose + L-glutamine residue ⇌ an ubiquinol + D-glucono-1,5-lactone  (intracellular)
   Genes: MetaCyc_GH63_628_MONOMER

12. MNXR63948_i, EC 1.3.5.2, 1.3.99.11
   (S)-dihydroorotate + L-glutamine residue ⇌ an ubiquinol + orotate  (intracellular)
   Genes: MetaCyc_GH63_1037_MONOMER

13. MNXR61449_i, EC 1.10.2.2
   2 a reduced c-type cytochrome + L-glutamine residue ⇌ an ubiquinol + 2 ferricytochrome c  (intracellular)

14. MNXR63940_i, EC 1.7.99.4
   nitrite + H2O + L-glutamine residue ⇌ an ubiquinol + nitrate  (intracellular)
   Genes: MetaCyc_GH63_448_MONOMER or MetaCyc_GH63_449_MONOMER or MetaCyc_GH63_450_MONOMER or MetaCyc_GH63_452_MONOMER

15. MNXR63906_i, EC 1.10.3.-
   4 H(+) + 2 H2O + 2 L-glutamine residue ⇌ 4 H(+) + 2 an ubiquinol + dioxygen  (intracellular)
   Genes: MetaCyc_GH63_1235_MONOMER

16. MNXR62587_i, EC 1.10.3.10, 1.10.3.11
   5 H(+) + 2 H2O + 2 L-glutamine residue ⇌ 5 H(+) + 2 an ubiquinol + dioxygen  (intracellular)
   Genes: MetaCyc_GH63_1235_MONOMER

17. MNXR61977_i, EC 1.14.99.3
   2 H(+) + 3 AH2 + heme b + 3 dioxygen ⇌ Fe(2+) + 3 H2O + biliverdin(2-) + carbon monoxide + 3 an oxidized electron acceptor  (intracellular)
   Genes: MetaCyc_GH63_1754_MONOMER

18. MNXR57577_i, EC 4.1.99.17
   3 H(+) + 5'-deoxyadenosine + formate + L-methionine zwitterion + 4-amino-2-methyl-5-phosphonatomethylpyrimidine(2-) + carbon monoxide ⇌ S-adenosyl-L-methionine + 5-amino-1-(5-phosphonato-D-ribosyl)imidazol-3-ium  (intracellular)

19. MNXR62590_i
   H(+) + N2-dimethylguanine10 in tRNA + S-adenosyl-L-homocysteine ⇌ S-adenosyl-L-methionine + an N2-methylguanine10 in tRNA  (intracellular)
   Genes: MetaCyc_GH63_100_MONOMER or MetaCyc_GH63_1773_MONOMER

20. MNXR57538_i, EC 2.1.1.214
   H(+) + S-adenosyl-L-homocysteine + an N2-methylguanine10 in tRNA ⇌ S-adenosyl-L-methionine + a guanine10 in tRNA  (intracellular)

21. MNXR57535_i, EC 2.1.1.213
   2 H(+) + N2-dimethylguanine10 in tRNA + 2 S-adenosyl-L-homocysteine ⇌ 2 S-adenosyl-L-methionine + a guanine10 in tRNA  (intracellular)
   Genes: MetaCyc_GH63_100_MONOMER or MetaCyc_GH63_1773_MONOMER

22. MNXR6043_i, EC 2.1.1.107
   S-adenosyl-L-homocysteine + precorrin-2(7-) ⇌ S-adenosyl-L-methionine + precorrin-1(8-)  (intracellular)
   Genes: MetaCyc_GH63_876_MONOMER

23. S-adenosyl-L-methionine:uroporphyrinogen-III C-methyltransferase (MNXR5475_i), EC 2.1.1.107
   H(+) + S-adenosyl-L-homocysteine + precorrin-1(8-) ⇌ S-adenosyl-L-methionine + uroporphyrinogen III(8-)  (intracellular)
   Genes: MetaCyc_GH63_1171_MONOMER

24. MNXR5286_i, EC 2.1.1.107
   H(+) + 2 S-adenosyl-L-homocysteine + precorrin-2(7-) ⇌ 2 S-adenosyl-L-methionine + uroporphyrinogen III(8-)  (intracellular)
   Genes: MetaCyc_GH63_876_MONOMER

25. S-adenosyl-L-methionine:chloride adenosyltransferase (MNXR9234_i), EC 2.5.1.94
   5'-chloro-5'-deoxyadenosine + L-methionine zwitterion ⇌ S-adenosyl-L-methionine + Cl(-)  (intracellular)

26. MNXR49040_i, EC 2.8.1.6
   H(+) + biotin + 2 5'-deoxyadenosine + 2 L-methionine zwitterion + an unsulfurated sulfur acceptor ⇌ dethiobiotin(1-) + 2 S-adenosyl-L-methionine + S-sulfanyl-[acceptor]  (intracellular)
   Genes: MetaCyc_GH63_28_MONOMER

27. MNXR49618_i
   an L-cysteine desulfurase + S-sulfanyl-[acceptor] ⇌ an [L-cysteine desulfurase]-S-sulfanyl-L-cysteine + a sulfur acceptor  (intracellular)
   Genes: MetaCyc_GH63_653_MONOMER or MetaCyc_GH63_842_MONOMER

28. MNXR24160_i, EC 2.8.1.7
   L-cysteine zwitterion + an L-cysteine desulfurase ⇌ L-alanine zwitterion + an [L-cysteine desulfurase]-S-sulfanyl-L-cysteine  (intracellular)
   Genes: MetaCyc_GH63_653_MONOMER or MetaCyc_GH63_842_MONOMER

29. MNXR22265_i
   AMP + an L-cysteine desulfurase + a thiocarboxy-adenylated-[ThiS-Protein] ⇌ an [L-cysteine desulfurase]-S-sulfanyl-L-cysteine + a carboxy-adenylated-[ThiS sulfur-carrier protein]  (intracellular)

30. MNXR24016_i
   a ThiI sulfur-carrier protein + AMP + a thiocarboxy-adenylated-[ThiS-Protein] ⇌ a [ThiI sulfur-carrier protein]-S-sulfanylcysteine + a carboxy-adenylated-[ThiS sulfur-carrier protein]  (intracellular)

31. MNXR49832_i, EC 2.8.1.7
   L-cysteine zwitterion + a [ThiI sulfur-carrier protein]-L-cysteine ⇌ a [ThiI sulfur-carrier protein]-S-sulfanylcysteine + L-alanine zwitterion  (intracellular)
   Genes: MetaCyc_GH63_653_MONOMER or MetaCyc_GH63_842_MONOMER

32. MNXR62633_i, EC 2.8.1.7
   H(+) + L-cysteine zwitterion + a sulfur acceptor ⇌ L-alanine zwitterion + S-sulfanyl-[acceptor]  (intracellular)
   Genes: MetaCyc_GH63_653_MONOMER or MetaCyc_GH63_842_MONOMER

33. MNXR24150_i, EC 4.4.1.-
   H2O + 3-sulfino-L-alanine ⇌ L-alanine zwitterion + HSO(3)(-)  (intracellular)
   Genes: MetaCyc_GH63_653_MONOMER or MetaCyc_GH63_842_MONOMER

34. MNXR21811_i, EC 1.8.99.1
   3 H2O + [DsrC] persulfide ⇌ HSO(3)(-) + a DsrC protein with an intramolecular disulfide bond  (intracellular)
   Genes: MetaCyc_GH63_891_MONOMER

35. MNXR21792_i
   a DsrC protein with an intramolecular disulfide bond ⇌ a DsrC sulfur carrier protein  (intracellular)

36. MNXR21810_i
   a DsrEFH complex + [DsrC] persulfide ⇌ [DsrEFH complex] persulfide + a DsrC sulfur carrier protein  (intracellular)

37. MNXR37480_i
   a DsrEFH complex + a perthiol ⇌ [DsrEFH complex] persulfide + holo-[acyl-carrier protein]  (intracellular)

38. MNXR37479_i
   intracellular S0 + holo-[acyl-carrier protein] ⇌ a perthiol + intracellular S0  (intracellular)

39. MNXR23095_i
   glutathione + intracellular S0 ⇌ S-sulfanylglutathionate(1-)  (intracellular)

40. MNXR24790_i
   elemental sulfur + glutathione ⇌ S-sulfanylglutathionate(1-)  (intracellular)

41. MNXR24786_i
   6 H(+) + 4 Fe(2+) + glutathione + HSO(3)(-) ⇌ H(+) + 4 Fe(3+) + 3 H2O + S-sulfanylglutathionate(1-)  (intracellular)

42. S-sulfanylglutathione:oxygen oxidoreductase (MNXR9325_i), EC 1.13.11.18
   H2O + S-sulfanylglutathionate(1-) + dioxygen ⇌ H(+) + glutathione + HSO(3)(-)  (intracellular)

43. MNXR23659_i, EC 2.3.2.2
   hypoglycin A + glutathione ⇌ hypoglycin B + L-cysteinylglycine  (intracellular)
   Genes: MetaCyc_GH63_93_MONOMER

44. MNXR63158_i, EC 2.5.1.18
   glutathione + 4-hydroxynon-2-enal ⇌ 4-hydroxy-2-nonenal-glutathione conjugate  (intracellular)
   Genes: MetaCyc_GH63_1098_MONOMER

45. MNXR20437_i, EC 2.5.1.18
   glutathione + RX ⇌ HX + a glutathione-toxin conjugate  (intracellular)
   Genes: MetaCyc_GH63_1098_MONOMER

46. MNXR61974_i, EC 2.5.1.18
   H(+) + 2,4-dinitrophenyl-S-glutathione + Cl(-) ⇌ 1-chloro-2,4-dinitrobenzene + glutathione  (intracellular)
   Genes: MetaCyc_GH63_1098_MONOMER

47. MNXR21790_i, EC 1.8.99.1
   3 H2O + [DsrC] persulfide ⇌ HSO(3)(-) + a DsrC sulfur carrier protein  (intracellular)
   Genes: MetaCyc_GH63_891_MONOMER

48. MNXR64192_i, EC 1.8.2.1
   H2O + 2 ferricytochrome c + HSO(3)(-) ⇌ 2 a reduced c-type cytochrome + sulfate  (intracellular)
   Genes: MetaCyc_GH63_310_MONOMER

49. MNXR62050_i, EC 1.7.2.5
   H2O + 2 ferricytochrome c + dinitrogen oxide ⇌ 2 H(+) + 2 a reduced c-type cytochrome + 2 nitric oxide  (intracellular)
   Genes: MetaCyc_GH63_1106_MONOMER

50. MNXR61471_i, EC 1.7.2.2
   7 H(+) + nitrite + 6 a reduced c-type cytochrome ⇌ NH4(+) + 2 H2O + 6 ferricytochrome c  (intracellular)

51. MNXR62554_i, EC 1.7.2.4
   H2O + 2 ferricytochrome c + dinitrogen ⇌ 2 H(+) + 2 a reduced c-type cytochrome + dinitrogen oxide  (intracellular)

52. MNXR62051_i, EC 1.7.2.1
   H2O + nitric oxide + ferricytochrome c ⇌ 2 H(+) + nitrite + a reduced c-type cytochrome  (intracellular)

53. MNXR61920_i, EC 1.1.2.4
   2 H(+) + 2 a reduced c-type cytochrome + pyruvate ⇌ 2 ferricytochrome c + (R)-lactate  (intracellular)
   Genes: MetaCyc_GH63_1041_MONOMER

54. MNXR63083_i, EC 1.7.2.-
   3 H(+) + a reduced c-type cytochrome + nitric oxide ⇌ ferricytochrome c + hydroxylamine  (intracellular)

55. MNXR61914_i, EC 1.9.3.1
   2 H2O + 4 ferricytochrome c ⇌ 4 a reduced c-type cytochrome + dioxygen  (intracellular)

56. MNXR21085_i
   H(+) + 2-hydroxy-5-carboxymuconate-6-semialdehyde ⇌ 3,4-dihydroxybenzoate + dioxygen  (intracellular)

57. D-Amino-acid:oxygen oxidoreductase (deaminating) (MNXR14787_i), EC 1.4.3.2, 1.4.3.3
   H2O + dioxygen + a D-amino acid ⇌ NH4(+) + hydrogen peroxide + a 2-oxocarboxylate  (intracellular)
   Genes: MetaCyc_GH63_271_MONOMER or MetaCyc_GH63_955_MONOMER or MetaCyc_GH63_1674_MONOMER

58. L-Ornithine:2-oxo-acid aminotransferase (MNXR14790_i), EC 2.6.1.13
   L-ornithinium(1+) + a 2-oxocarboxylate ⇌ L-glutamic 5-semialdehyde zwitterion + an L-amino acid  (intracellular)
   Genes: MetaCyc_GH63_1117_MONOMER or MetaCyc_GH63_1613_MONOMER

59. MNXR61958_i, EC 2.3.2.2
   5-L-glutamyl amino acid + a peptide ⇌ a (5-L-glutamyl)-L-peptide + an L-amino acid  (intracellular)
   Genes: MetaCyc_GH63_93_MONOMER

60. MNXR61739_i, EC 3.4.11.1, 3.4.11.14, 3.4.11.16, 3.4.11.9, 3.4.16.5, 3.4.17.1, 3.4.17.18, 3.4.17.19
   H2O + a peptide ⇌ an L-amino acid + a peptide  (intracellular)
   Genes: MetaCyc_GH63_611_MONOMER or MetaCyc_GH63_320_MONOMER or MetaCyc_GH63_719_MONOMER or MetaCyc_GH63_1792_MONOMER

61. MNXR61741_i, EC 3.4.11.-, 3.4.11.13, 3.4.11.22, 3.4.11.23
   H2O + protein polypeptide chain ⇌ an L-amino acid + a peptide  (intracellular)
   Genes: MetaCyc_GH63_1792_MONOMER

62. MNXR36924_i, EC 3.4.13.21
   an L-amino acid + L-aspartate(1-) ⇌ a dipetide with aspartate at N-terminal + H2O  (intracellular)
   Genes: MetaCyc_GH63_1238_MONOMER

63. MNXR61807_i, EC 3.4.24.-, 3.4.24.55, 3.4.24.76, 3.4.24.77
   H2O + protein polypeptide chain ⇌ a peptide  (intracellular)
   Genes: MetaCyc_GH63_715_MONOMER or MetaCyc_GH63_855_MONOMER or MetaCyc_GH63_856_MONOMER or MetaCyc_GH63_1169_MONOMER

64. MNXR61742_i, EC 3.4.11.15, 3.4.11.20, 3.4.11.21, 3.4.11.3, 3.4.11.6, 3.4.18.1, 3.4.21.-, 3.4.21.1, 3.4.21.10, 3.4.21.100, 3.4.21.102, 3.4.21.103, 3.4.21.106, 3.4.21.107, 3.4.21.108, 3.4.21.109, 3.4.21.112, 3.4.21.117, 3.4.21.118, 3.4.21.12, 3.4.21.19, 3.4.21.2, 3.4.21.20, 3.4.21.25, 3.4.21.26, 3.4.21.3, 3.4.21.34, 3.4.21.35, 3.4.21.36, 3.4.21.37, 3.4.21.39, 3.4.21.4, 3.4.21.48, 3.4.21.49, 3.4.21.50, 3.4.21.53, 3.4.21.57, 3.4.21.59, 3.4.21.61, 3.4.21.62, 3.4.21.63, 3.4.21.64, 3.4.21.65, 3.4.21.66, 3.4.21.67, 3.4.21.70, 3.4.21.71, 3.4.21.76, 3.4.21.78, 3.4.21.79, 3.4.21.80, 3.4.21.81, 3.4.21.82, 3.4.21.90, 3.4.21.91, 3.4.21.92, 3.4.21.93, 3.4.21.94, 3.4.21.96, 3.4.21.97, 3.4.21.99, 3.4.22.1, 3.4.22.10, 3.4.22.15, 3.4.22.16, 3.4.22.2, 3.4.22.25, 3.4.22.27, 3.4.22.3, 3.4.22.30, 3.4.22.31, 3.4.22.32, 3.4.22.33, 3.4.22.34, 3.4.22.35, 3.4.22.37, 3.4.22.38, 3.4.22.39, 3.4.22.41, 3.4.22.42, 3.4.22.43, 3.4.22.44, 3.4.22.46, 3.4.22.47, 3.4.22.48, 3.4.22.50, 3.4.22.51, 3.4.22.52, 3.4.22.6, 3.4.22.67, 3.4.22.7, 3.4.22.8, 3.4.23.1, 3.4.23.12, 3.4.23.16, 3.4.23.18, 3.4.23.19, 3.4.23.2, 3.4.23.20, 3.4.23.21, 3.4.23.22, 3.4.23.23, 3.4.23.24, 3.4.23.25, 3.4.23.26, 3.4.23.28, 3.4.23.29, 3.4.23.3, 3.4.23.30, 3.4.23.31, 3.4.23.32, 3.4.23.34, 3.4.23.40, 3.4.23.41, 3.4.23.42, 3.4.23.44, 3.4.23.47, 3.4.23.49, 3.4.23.5, 3.4.24.1, 3.4.24.11, 3.4.24.12, 3.4.24.15, 3.4.24.17, 3.4.24.18, 3.4.24.20, 3.4.24.21, 3.4.24.22, 3.4.24.23, 3.4.24.24, 3.4.24.25, 3.4.24.26, 3.4.24.27, 3.4.24.28, 3.4.24.29, 3.4.24.30, 3.4.24.31, 3.4.24.33, 3.4.24.34, 3.4.24.35, 3.4.24.36, 3.4.24.37, 3.4.24.38, 3.4.24.39, 3.4.24.40, 3.4.24.41, 3.4.24.42, 3.4.24.43, 3.4.24.44, 3.4.24.45, 3.4.24.46, 3.4.24.47, 3.4.24.48, 3.4.24.49, 3.4.24.50, 3.4.24.51, 3.4.24.52, 3.4.24.53, 3.4.24.54, 3.4.24.6, 3.4.24.60, 3.4.24.61, 3.4.24.62, 3.4.24.63, 3.4.24.65, 3.4.24.66, 3.4.24.67, 3.4.24.69, 3.4.24.72, 3.4.24.73, 3.4.24.74, 3.4.24.78, 3.4.24.81, 3.4.24.83, 3.4.24.85, 3.4.25.1, 5.3.4.1
   protein polypeptide chain ⇌ a peptide  (intracellular)
   Genes: MetaCyc_GH63_715_MONOMER or MetaCyc_GH63_855_MONOMER or MetaCyc_GH63_856_MONOMER or MetaCyc_GH63_1169_MONOMER or MetaCyc_GH63_206_MONOMER or MetaCyc_GH63_1695_MONOMER or MetaCyc_GH63_1866_MONOMER

65. MNXR61786_i, EC 3.4.21.89
   H2O + a peptide with a leader sequence ⇌ a leader sequence + a peptide  (intracellular)
   Genes: MetaCyc_GH63_1158_MONOMER

66. MNXR61806_i, EC 3.4.24.32, 3.5.1.28
   H2O + peptidoglycan ⇌ N-acetylmuramate + a peptide  (intracellular)
   Genes: MetaCyc_GH63_1621_MONOMER

67. MNXR61744_i, EC 3.4.11.18
   H2O + a protein with N-terminal methionine ⇌ L-methionine zwitterion + a peptide  (intracellular)
   Genes: MetaCyc_GH63_498_MONOMER or MetaCyc_GH63_1303_MONOMER

68. MNXR63596_i, EC 1.8.4.11
   thioredoxin + a protein-L-methionine-(S)-S-oxide ⇌ thioredoxin disulfide + H2O + L-methionine zwitterion  (intracellular)
   Genes: MetaCyc_GH63_1182_MONOMER

69. MNXR61474_i, EC 1.8.4.12
   thioredoxin + a protein-L-methionine-(R)-S-oxide ⇌ thioredoxin disulfide + H2O + L-methionine zwitterion  (intracellular)
   Genes: MetaCyc_GH63_1182_MONOMER

70. MNXR57578_i, EC 4.1.99.19
   2 H(+) + 2-iminoacetate + 5'-deoxyadenosine + L-methionine zwitterion + 4-methylphenol + an oxidized electron acceptor ⇌ S-adenosyl-L-methionine + AH2 + L-tyrosine zwitterion  (intracellular)

71. succinate:acceptor oxidoreductase (MNXR56677_i), EC 1.3.99.1
   AH2 + fumarate(2-) ⇌ succinate(2-) + an oxidized electron acceptor  (intracellular)
   Genes: RMDY18_16420 or RMDY18_16430 or RMDY18_16450 or RMDY18_16460 or MetaCyc_GH63_1615_MONOMER or MetaCyc_GH63_1616_MONOMER or MetaCyc_GH63_1618_MONOMER or MetaCyc_GH63_1619_MONOMER

72. D-Gluconate:acceptor 2-oxidoreductase (MNXR56657_i), EC 1.1.99.3
   AH2 + 2-dehydro-D-gluconate ⇌ D-gluconate + an oxidized electron acceptor  (intracellular)

73. MNXR63676_i
   AH2 + benzoylsuccinyl-CoA ⇌ 2-carboxymethyl-3-hydroxyphenylpropionyl-CoA + an oxidized electron acceptor  (intracellular)
   Genes: MetaCyc_GH63_1198_MONOMER

74. MNXR62680_i, EC 1.3.99.-
   AH2 + (2E)-3-[(3aS,4S,5R,7aS)-5-hydroxy-7a-methyl-1-oxo-octahydro-1H-inden-4-yl]prop-2-enoyl-CoA ⇌ 5-hydroxy-3-[(3aS,4S,5R,7aS)-7a-methyl-1,5-dioxo-octahydro-1H-inden-4-yl]propanoyl-CoA + an oxidized electron acceptor  (intracellular)

75. MNXR22342_i, EC 1.1.1.145
   H(+) + NADPH + 3-[(3aS,4S,7aS)-7a-methyl-1,5-dioxo-octahydro-1H-inden-4-yl]propanoyl-CoA ⇌ 5-hydroxy-3-[(3aS,4S,5R,7aS)-7a-methyl-1,5-dioxo-octahydro-1H-inden-4-yl]propanoyl-CoA + NADP(+)  (intracellular)

76. MNXR63284_i, EC 1.1.1.36
   H(+) + NADPH + acetoacetyl-CoA ⇌ (R)-3-hydroxybutanoyl-CoA(4-) + NADP(+)  (intracellular)
   Genes: MetaCyc_GH63_1054_MONOMER

77. MNXR23894_i
   H(+) + a cis-vaccen-2-enoyl-[acp] + NADPH ⇌ a cis-vaccenoyl-[acp] + NADP(+)  (intracellular)

78. MNXR37890_i, EC 3.1.2.14
   H(+) + cis-vaccenate + holo-[acyl-carrier protein] ⇌ a cis-vaccenoyl-[acp] + H2O  (intracellular)

79. MNXR23892_i, EC 1.1.1.100
   H(+) + a 3-oxo-cis-vaccenoyl-[acp] + NADPH ⇌ a (R)-3-hydroxy-cis-vaccenoyl-[acp] + NADP(+)  (intracellular)

80. MNXR23893_i, EC 4.2.1.59
   a (R)-3-hydroxy-cis-vaccenoyl-[acp] ⇌ a cis-vaccen-2-enoyl-[acp] + H2O  (intracellular)

81. MNXR5632_i, EC 1.1.1.-, 1.1.1.42
   H(+) + oxalatosuccinate(3-) + NADPH ⇌ D-threo-isocitrate(3-) + NADP(+)  (intracellular)
   Genes: MetaCyc_GH63_751_MONOMER or MetaCyc_GH63_1190_MONOMER or MetaCyc_GH63_1341_MONOMER

82. MNXR3069_i, EC 1.1.1.42
   D-threo-isocitrate(3-) + NADP(+) ⇌ CO(2) + 2-oxoglutarate + NADPH  (intracellular)
   Genes: MetaCyc_GH63_751_MONOMER or MetaCyc_GH63_1190_MONOMER or MetaCyc_GH63_1341_MONOMER

83. 2-Oxoglutarate dehydrogenase complex (MNXR595_i), EC 1.2.1.52, 1.2.4.2, 1.8.1.4, 2.3.1.61
   CoA + 2-oxoglutarate + NAD(+) ⇌ NADH(2-) + CO(2) + succinyl-CoA(5-)  (intracellular)
   Genes: RMDY18_07110 or RMDY18_07280 or RMDY18_07290 or RMDY18_15500

84. pyruvate:NAD+ 2-oxidoreductase (CoA-acetylating) (MNXR4132_i), EC 1.2.1.-, 1.2.1.51, 1.2.4.1, 1.8.1.4, 2.3.1.12
   CoA + pyruvate + NAD(+) ⇌ NADH(2-) + CO(2) + acetyl-CoA(4-)  (intracellular)
   Genes: RMDY18_02170 or RMDY18_02180 or RMDY18_02190 or RMDY18_07290 or RMDY18_07900 or RMDY18_15500 or MetaCyc_GH63_250_MONOMER or MetaCyc_GH63_718_MONOMER or MetaCyc_GH63_1122_MONOMER or MetaCyc_GH63_1349_MONOMER or MetaCyc_GH63_1523_MONOMER

85. Acetyl-CoA:carbon-dioxide ligase (ADP-forming) (MNXR48676_i), EC 6.4.1.2
   acetyl-CoA(4-) + Carboxybiotin-carboxyl-carrier protein ⇌ malonyl-CoA(5-) + Holo-[carboxylase]  (intracellular)
   Genes: RMDY18_15480

86. biotin-carboxyl-carrier-protein:carbon-dioxide ligase (ADP-forming) (MNXR48675_i), EC 6.3.4.14
   ATP + bicarbonate + Holo-[carboxylase] ⇌ Carboxybiotin-carboxyl-carrier protein + ADP + phosphate  (intracellular)
   Genes: RMDY18_15480

87. MNXR22346_i, EC 3.1.2.-
   H2O + 3-[(3aS,4S,5R,7aS)-5-hydroxy-7a-methyl-1-oxo-octahydro-1H-inden-4-yl]-3-oxopropanoyl-CoA ⇌ H(+) + 3-[(3aS,4S,5R,7aS)-5-hydroxy-7a-methyl-1-oxo-octahydro-1H-indene-4-carboxylate + acetyl-CoA(4-)  (intracellular)

88. MNXR62457_i
   H(+) + 2 CoA + CO(2) + salinosporamide A ⇌ chloroethylmalonyl-CoA + L-3-cyclohex-2'-enylalanine + acetyl-CoA(4-)  (intracellular)

89. MNXR21672_i, EC 1.1.1.-
   NADH(2-) + 4-chloro-crotonyl-CoA + CO(2) ⇌ chloroethylmalonyl-CoA + NAD(+)  (intracellular)

90. RXN-13158.c (MNXR5662_i), EC 1.1.1.85
   NAD(+) + (2R,3S)-3-isopropylmalate(2-) ⇌ NADH(2-) + CO(2) + 4-methyl-2-oxopentanoate  (intracellular)
   Genes: RMDY18_07660

91. 2-oxoglutarate:[dihydrolipoyllysine-residue succinyltransferase]-lipoyllysine 2-oxidoreductase (decarboxylating, acceptor-succinylating) (MNXR48458_i), EC 1.2.4.2
   2 H(+) + 2-oxoglutarate + Enzyme N6-(lipoyl)lysine ⇌ CO(2) + [Dihydrolipoyllysine-residue succinyltransferase] S-succinyldihydrolipoyllysine  (intracellular)
   Genes: RMDY18_07110 or RMDY18_07280 or RMDY18_07290 or RMDY18_15500

92. MNXR61625_i
   CoA + 2-oxoglutarate + NAD(+) ⇌ NADH(2-) + CO(2) + succinyl-CoA  (intracellular)
   Genes: MetaCyc_GH63_717_MONOMER

93. MNXR63852_i, EC 2.3.1.61
   H(+) + a [2-oxoglutarate dehydrogenase E2 protein] N6-dihydrolipoyl-L-lysine + succinyl-CoA ⇌ CoA + a [2-oxoglutarate dehydrogenase E2 protein] N6-S-succinyldihydrolipoyl-L-lysine  (intracellular)

94. MNXR19607_i, EC 1.2.4.2
   2 H(+) + a [2-oxoglutarate dehydrogenase E2 protein] N6-lipoyl-L-lysine + 2-oxoglutarate ⇌ a [2-oxoglutarate dehydrogenase E2 protein] N6-S-succinyldihydrolipoyl-L-lysine + CO(2)  (intracellular)
   Genes: MetaCyc_GH63_982_MONOMER

95. MNXR62608_i, EC 4.1.1.32
   CO(2) + phosphoenolpyruvate + IDP ⇌ ITP(3-) + oxaloacetate  (intracellular)
   Genes: MetaCyc_GH63_1721_MONOMER

96. MNXR52452_i, EC 1.1.5.4
   a menaquinol + oxaloacetate ⇌ a menaquinone + (S)-malate  (intracellular)

97. MNXR63934_i, EC 1.3.5.3
   protoporphyrinogen(2-) + 3 a menaquinone ⇌ 3 a menaquinol + Protoporphyrin  (intracellular)

98. MNXR62553_i, EC 1.7.5.2
   H2O + dinitrogen oxide + a menaquinone ⇌ 2 nitric oxide + a menaquinol  (intracellular)
   Genes: MetaCyc_GH63_1106_MONOMER

99. MNXR52112_i, EC 1.3.5.4
   succinate(2-) + a menaquinone ⇌ a menaquinol + fumarate(2-)  (intracellular)
   Genes: MetaCyc_GH63_1616_MONOMER or MetaCyc_GH63_1619_MONOMER

100. MNXR52426_i, EC 1.7.5.1
   2 H(+) + nitrite + H2O + a menaquinone ⇌ 2 H(+) + nitrate + a menaquinol  (intracellular)
   Genes: MetaCyc_GH63_448_MONOMER or MetaCyc_GH63_449_MONOMER or MetaCyc_GH63_450_MONOMER or MetaCyc_GH63_452_MONOMER

101. MNXR62049_i, EC 1.9.6.1
   nitrite + ferricytochrome ⇌ nitrate + ferrocytochrome  (intracellular)
   Genes: MetaCyc_GH63_448_MONOMER or MetaCyc_GH63_449_MONOMER or MetaCyc_GH63_450_MONOMER or MetaCyc_GH63_452_MONOMER

102. MNXR22275_i, EC 1.7.9.-
   H2O + 2 an oxidized pseudoazurin + dinitrogen oxide ⇌ 2 H(+) + a reduced pseudoazurin + 2 nitric oxide  (intracellular)
   Genes: MetaCyc_GH63_1106_MONOMER

103. MNXR37177_i, EC 1.1.5.4
   a quinone + (S)-malate ⇌ a quinol + oxaloacetate  (intracellular)
   Genes: MetaCyc_GH63_1041_MONOMER

104. MNXR6776_i, EC 4.1.1.31
   oxaloacetate + phosphate ⇌ bicarbonate + phosphoenolpyruvate  (intracellular)

105. R07641 (MNXR1067_i), EC 6.3.4.16, 6.3.5.5
   2 H(+) + carbamoyl phosphate(2-) + 2 ADP + phosphate ⇌ NH4(+) + 2 ATP + bicarbonate  (intracellular)
   Genes: MetaCyc_GH63_975_MONOMER or MetaCyc_GH63_976_MONOMER or MetaCyc_GH63_1663_MONOMER

106. MNXR62331_i, EC 1.2.1.27
   H(+) + NADH(2-) + bicarbonate + propanoyl-CoA ⇌ CoA + H2O + NAD(+) + (S)-methylmalonate semialdehyde  (intracellular)
   Genes: MetaCyc_GH63_86_MONOMER

107. RXN-14056
   (R)-methylmalonate-semialdehyde ⇌ (S)-methylmalonate semialdehyde  (intracellular)

108. MNXR22324_i, EC 1.1.1.35
   H(+) + NADH(2-) + 3,22-dioxochol-4-en-24-oyl-CoA ⇌ NAD(+) + 22-hydroxy-3-oxochol-4-en-24-oyl-CoA  (intracellular)
   Genes: MetaCyc_GH63_1198_MONOMER

109. MNXR22917_i, EC 1.8.1.4
   H(+) + NADH(2-) + a [2-oxoglutarate dehydrogenase E2 protein] N6-lipoyl-L-lysine ⇌ a [2-oxoglutarate dehydrogenase E2 protein] N6-dihydrolipoyl-L-lysine + NAD(+)  (intracellular)

110. MNXR62429_i, EC 1.1.1.35
   H(+) + NADH(2-) + acetoacetyl-CoA ⇌ (S)-3-hydroxybutanoyl-CoA(4-) + NAD(+)  (intracellular)
   Genes: MetaCyc_GH63_1198_MONOMER

111. MNXR21331_i, EC 1.1.1.35
   H(+) + NADH(2-) + 4-hydroxybenzoyl-acetyl-CoA ⇌ 3-(4-hydroxyphenyl)-3-hydroxy-propionyl-CoA + NAD(+)  (intracellular)
   Genes: MetaCyc_GH63_1198_MONOMER

112. MNXR21330_i, EC 4.2.1.17
   H2O + 4-coumaroyl-CoA ⇌ 3-(4-hydroxyphenyl)-3-hydroxy-propionyl-CoA  (intracellular)
   Genes: MetaCyc_GH63_869_MONOMER

113. MNXR62629_i, EC 1.1.1.35
   H(+) + NADH(2-) + 3-oxohexanoyl-CoA ⇌ (S)-3-hydroxyhexanoyl-CoA + NAD(+)  (intracellular)
   Genes: MetaCyc_GH63_1198_MONOMER

114. MNXR62610_i, EC 1.1.1.35
   H(+) + NADH(2-) + 3-oxodecanoyl-CoA ⇌ (S)-3-hydroxydecanoyl-CoA + NAD(+)  (intracellular)
   Genes: MetaCyc_GH63_1198_MONOMER

115. MNXR22345_i, EC 1.1.1.35
   H(+) + NADH(2-) + 3-[(3aS,4S,5R,7aS)-5-hydroxy-7a-methyl-1-oxo-octahydro-1H-inden-4-yl]-3-oxopropanoyl-CoA ⇌ NAD(+) + 3-[(3aS,4S,5R,7aS)-5-hydroxy-7a-methyl-1-oxo-octahydro-1H-inden-4-yl]-3-hydroxypropanoyl-CoA  (intracellular)
   Genes: MetaCyc_GH63_1198_MONOMER

116. MNXR22344_i, EC 4.2.1.-
   H2O + (2E)-3-[(3aS,4S,5R,7aS)-5-hydroxy-7a-methyl-1-oxo-octahydro-1H-inden-4-yl]prop-2-enoyl-CoA ⇌ 3-[(3aS,4S,5R,7aS)-5-hydroxy-7a-methyl-1-oxo-octahydro-1H-inden-4-yl]-3-hydroxypropanoyl-CoA  (intracellular)

117. MNXR22320_i, EC 1.1.1.35
   H(+) + NADH(2-) + 3,24-dioxocholest-4-en-26-oyl-CoA ⇌ NAD(+) + 24-hydroxy-3-oxocholest-4-en-26-oyl-CoA  (intracellular)
   Genes: MetaCyc_GH63_1198_MONOMER

118. MNXR61444_i, EC 1.1.1.211, 1.1.1.35
   H(+) + NADH(2-) + 3-oxo-fatty acyl-CoA(4-) ⇌ a (3S)-3-hydroxyacyl-CoA + NAD(+)  (intracellular)
   Genes: MetaCyc_GH63_1198_MONOMER

119. MNXR20333_i, EC 4.2.1.17, 4.2.1.74
   H2O + a trans-2-enoyl-CoA ⇌ a (3S)-3-hydroxyacyl-CoA  (intracellular)
   Genes: MetaCyc_GH63_869_MONOMER

120. MNXR20609_i, EC 5.1.2.3
   a (3R)-3-hydroxyacyl-CoA ⇌ a (3S)-3-hydroxyacyl-CoA  (intracellular)

121. MNXR21665_i
   H(+) + NADH(2-) + 5-chloro-5-deoxy-D-ribono-γ-lactone ⇌ 5-chloro-5-deoxy-D-ribose + NAD(+)  (intracellular)
   Genes: MetaCyc_GH63_1054_MONOMER

122. MNXR21668_i, EC 3.1.3.-
   5-chloro-5-deoxy-D-ribose + phosphate ⇌ 5-chloro-5-deoxyribose 1-phosphate + H2O  (intracellular)

123. MNXR21667_i, EC 2.4.2.1
   5'-chloro-5'-deoxyadenosine + phosphate ⇌ 5-chloro-5-deoxyribose 1-phosphate + adenine  (intracellular)

124. ATP:3'-dephospho-CoA 5-triphosphoribosyltransferase (MNXR55961_i), EC 2.7.8.25
   adenine + 2'-(5''-triphosphoribosyl)-3'-dephospho-CoA ⇌ ATP + 3'-dephospho-CoA(2-)  (intracellular)
   Genes: MetaCyc_GH63_406_MONOMER or MetaCyc_GH63_1389_MONOMER

125. MNXR20082_i, EC 3.2.2.7
   H2O + adenosine ⇌ adenine + aldehydo-D-ribose  (intracellular)

126. MNXR24255_i
   beta-D-ribose ⇌ aldehydo-D-ribose  (intracellular)

127. MNXR6175_i, EC 3.2.2.3
   H2O + uridine ⇌ uracil + aldehydo-D-ribose  (intracellular)

128. MNXR5507_i, EC 3.2.2.-
   H2O + cytidine ⇌ aldehydo-D-ribose + cytosine  (intracellular)

129. MNXR24172_i, EC 3.2.2.1
   H2O + guanosine ⇌ aldehydo-D-ribose + guanine  (intracellular)

130. MNXR24137_i, EC 3.2.2.27
   uracil + an AP(apurinic or apyrimidinic) site created by glycosylic bond cleavage ⇌ a DNA with uracil  (intracellular)
   Genes: MetaCyc_GH63_241_MONOMER or MetaCyc_GH63_651_MONOMER

131. MNXR61936_i, EC 1.3.1.76
   2 H(+) + NADH(2-) + sirohydrochlorin ⇌ H(+) + precorrin-2(7-) + NAD(+)  (intracellular)
   Genes: MetaCyc_GH63_1171_MONOMER

132. MNXR64148_i, EC 1.2.1.-
   H2O + fatty aldehyde + NAD(+) ⇌ 2 H(+) + NADH(2-) + a straight chain 2,3,4-saturated fatty acid  (intracellular)
   Genes: MetaCyc_GH63_86_MONOMER or MetaCyc_GH63_1196_MONOMER or MetaCyc_GH63_1354_MONOMER

133. MNXR64149_i, EC 6.2.1.-
   diphosphate(3-) + AMP + a straight chain 2,3,4-saturated fatty acyl CoA ⇌ CoA + ATP + a straight chain 2,3,4-saturated fatty acid  (intracellular)
   Genes: MetaCyc_GH63_113_MONOMER or MetaCyc_GH63_224_MONOMER or MetaCyc_GH63_361_MONOMER or MetaCyc_GH63_375_MONOMER or MetaCyc_GH63_582_MONOMER or MetaCyc_GH63_813_MONOMER or MetaCyc_GH63_1097_MONOMER or MetaCyc_GH63_1304_MONOMER or MetaCyc_GH63_1348_MONOMER or MetaCyc_GH63_1356_MONOMER or MetaCyc_GH63_1397_MONOMER or MetaCyc_GH63_1809_MONOMER